Pathway: Ribosome - Xanthomonas oryzae pv. oryzae PXO86
KEGG pathway xoy03010
Organism: Xanthomonas oryzae pv. oryzae PXO86 (Prokaryotes > Bacteria > other Gammaproteobacteria > Xanthomonas)
Genes are placed on KEGG's reference pathway by orthology. The organism may not use every step.
Class: Genetic Information Processing > Translation

Genes:
  AZ54_11860: 30S ribosomal protein S1 [K02945]
  AZ54_14605: 30S ribosomal protein S2 [K02967]
  AZ54_05830: 30S ribosomal protein S3 [K02982]
  AZ54_05920: 30S ribosomal protein S4 [K02986]
  AZ54_05890: 30S ribosomal protein S5 [K02988]
  AZ54_13295: 30S ribosomal protein S6 [K02990]
  AZ54_05775: 30S ribosomal protein S7 [K02992]
  AZ54_05875: 30S ribosomal protein S8 [K02994]
  AZ54_21755: 30S ribosomal protein S9 [K02996]
  rpsJ (AZ54_05795): 30S ribosomal protein S10 [K02946]
  AZ54_05915: 30S ribosomal protein S11 [K02948]
  AZ54_05770: 30S ribosomal protein S12 [K02950]
  AZ54_05910: 30S ribosomal protein S13 [K02952]
  AZ54_05865: 30S ribosomal protein S14 [K02954]
  AZ54_07760: 30S ribosomal protein S15 [K02956]
  rpsP (AZ54_17855): 30S ribosomal protein S16 [K02959]
  AZ54_05845: 30S ribosomal protein S17 [K02961]
  rpsR (AZ54_13290): 30S ribosomal protein S18 [K02963]
  rpsS (AZ54_05820): 30S ribosomal protein S19 [K02965]
  AZ54_16310: 30S ribosomal protein S20 [K02968]
  rpsU (AZ54_03155): 30S ribosomal protein S21 [K02970]
  AZ54_05745: 50S ribosomal protein L1 [K02863]
  AZ54_05815: 50S ribosomal protein L2 [K02886]
  AZ54_05800: 50S ribosomal protein L3 [K02906]
  rplD (AZ54_05805): 50S ribosomal protein L4 [K02926]
  AZ54_05860: 50S ribosomal protein L5 [K02931]
  AZ54_05880: 50S ribosomal protein L6 [K02933]
  AZ54_05755: 50S ribosomal protein L7 [K02935]
  rplI (AZ54_13285): 50S ribosomal protein L9 [K02939]
  AZ54_05750: 50S ribosomal protein L10 [K02864]
  AZ54_05740: 50S ribosomal protein L11 [K02867]
  AZ54_21760: 50S ribosomal protein L13 [K02871]
  AZ54_05850: 50S ribosomal protein L14 [K02874]
  AZ54_05900: 50S ribosomal protein L15 [K02876]
  AZ54_05835: 50S ribosomal protein L16 [K02878]
  rplQ (AZ54_05930): 50S ribosomal protein L17 [K02879]
  AZ54_05885: 50S ribosomal protein L18 [K02881]
  AZ54_17840: 50S ribosomal protein L19 [K02884]
  rplT (AZ54_07940): 50S ribosomal protein L20 [K02887]
  AZ54_16325: 50S ribosomal protein L21 [K02888]
  AZ54_05825: 50S ribosomal protein L22 [K02890]
  AZ54_05810: 50S ribosomal protein L23 [K02892]
  rplX (AZ54_05855): 50S ribosomal protein L24 [K02895]
  AZ54_05690: 50S ribosomal protein L25 [K02897]
  rpmA (AZ54_16320): 50S ribosomal protein L27 [K02899]
  AZ54_24045: 50S ribosomal protein L28 [K02902]
  AZ54_05840: 50S ribosomal protein L29 [K02904]
  AZ54_05895: 50S ribosomal protein L30 [K02907]
  rpmE2 (AZ54_18800): 50S ribosomal protein L31 [K02909]
  AZ54_20430: 50S ribosomal protein L32 [K02911]
  rpmG (AZ54_24050): 50S ribosomal protein L33 [K02913]
  AZ54_24460: 50S ribosomal protein L34 [K02914]
  AZ54_07935: 50S ribosomal protein L35 [K02916]
  AZ54_11850: 50S ribosomal protein L36 [K02919]
  AZ54_22480: 16S ribosomal RNA [K01977]
  AZ54_23665: 16S ribosomal RNA [K01977]
  AZ54_22465: 23S ribosomal RNA [K01980]
  AZ54_23650: 23S ribosomal RNA [K01980]
  AZ54_22460: 5S ribosomal RNA [K01985]
  AZ54_23645: 5S ribosomal RNA [K01985]
